starch biosynthesis in an organism or community that the file does not name
Subsystem of MGYG000314960.gff (ParkinsonLab/ChickenGIT_modeling), a genome-scale metabolic model of an organism or community that the file does not name. It holds 5 reactions and 1 gene.

1. alpha-D-Glucose 1-phosphate 1,6-phosphomutase, EC 5.4.2.2, 2.7.5.1
   Glucose-1-phosphate <-> D-glucose-6-phosphate  (cytosol)
   Genes: MGYG000314960_13_7391_6063
   KEGG R08639; MetaNetX MNXR102548

2. D-Ribose 1,5-phosphomutase, EC 5.4.2.2, 2.7.5.1
   Ribose 1-phosphate <-> ribose-5-phosphate  (cytosol)
   Genes: MGYG000314960_13_7391_6063
   MetaNetX MNXR106810

3. alpha-D-Hexose 1-phosphate 1,6-phosphomutase, EC 5.4.2.2, 2.7.5.1
   alpha-D-Hexose 1-phosphate <-> alpha-D-Hexose 6-phosphate  (cytosol)
   Genes: MGYG000314960_13_7391_6063
   KEGG R03319; MetaNetX MNXR108091

4. alpha-D-glucose 1,6-phosphomutase, EC 5.4.2.2, 2.7.5.1
   Glucose-1-phosphate <-> beta-D-Glucose 6-phosphate  (cytosol)
   Genes: MGYG000314960_13_7391_6063

5. D-Ribose 1,5-phosphomutase, EC 5.4.2.2, 2.7.5.1
   Ribose 1-phosphate <-> alpha-D-Ribose 5-phosphate  (cytosol)
   Genes: MGYG000314960_13_7391_6063